Glyoxylate and dicarboxylate metabolism in an organism or community that the file does not name
Subsystem of Model Exported from COBRA Toolbox (duartetorreserick/Genome-scale_metabolic_reconstruction), a genome-scale metabolic model of an organism or community that the file does not name. It holds 3 reactions and 15 genes.
The model file names no subsystems; reactions are grouped by the subsystem or pathway that their identifiers have in BiGG, VMH, KEGG or MetaCyc, so a group may be only a fragment of its pathway.

1. 1.2.1.2-RXN (_1.2.1.2-RXN), EC 1.17.1.9
   NAD+ + formate => NADH + CO2  (cytosol)
   Genes: G_PHVUL.004G014800 or G_PHVUL.004G014666 or G_PHVUL.004G014732 or G_PHVUL.004G014600

2. 3-HYDROXBUTYRYL-COA-DEHYDRATASE-RXN (_3-HYDROXBUTYRYL-COA-DEHYDRATASE-RXN), EC 4.2.1.55
   (3R)-3-hydroxybutanoyl-CoA <=> H2O + crotonyl-CoA  (cytosol)
   Genes: G_PHVUL.001G022000 or G_PHVUL.008G206400 or G_PHVUL.008G171900 or G_PHVUL.008G172000 or G_PHVUL.009G020900

3. Glycolate:NADP+ oxidoreductase (GLYOXYLATE-REDUCTASE-NADP+-RXN), EC 1.1.1.79
   H+ + NADPH + glyoxylate => NADP+ + glycolate  (cytosol)
   Genes: G_PHVUL.010G087300 or G_PHVUL.010G087100 or G_PHVUL.010G086901 or G_PHVUL.L001781 or G_PHVUL.005G002200 or G_PHVUL.005G158300

Genes: G_PHVUL.004G014800, G_PHVUL.004G014666, G_PHVUL.004G014732, G_PHVUL.004G014600, G_PHVUL.001G022000, G_PHVUL.008G206400, G_PHVUL.008G171900, G_PHVUL.008G172000, G_PHVUL.009G020900, G_PHVUL.010G087300, G_PHVUL.010G087100, G_PHVUL.010G086901, G_PHVUL.L001781, G_PHVUL.005G002200, G_PHVUL.005G158300